SRR9275340.asm1 (Gibbons-Lab/2021_microbiome_course_data): Amino acids and related molecules
Organism: an organism or community that the file does not name
13 reactions and 9 genes.
The model file names no subsystems; reactions are grouped by the subsystem or pathway that their identifiers have in BiGG, VMH, KEGG or MetaCyc, so a group may be only a fragment of its pathway.

1. Acetylornithine deacetylase (ACODA_1), EC 3.5.1.14, 3.5.1.16
   N2-Acetyl-L-ornithine + H2O → Acetate + L Ornithine  (cytosol)
   Genes: k141_141_240

2. Ornithine carbamoyltransferase (OCBT_1), EC 2.1.3.3
   Carbamoyl phosphate + L Ornithine ⇌ L-Citrulline + H+ + Phosphate  (cytosol)
   Genes: k141_153_43

3. Ornithine transacetylase (ORNTAC_1), EC 2.3.1.35
   N2-Acetyl-L-ornithine + L-Glutamate ⇌ N-Acetyl-L-glutamate + L Ornithine  (cytosol)
   Genes: k141_153_46

4. Dihydroxy acid dehydratase  2 3 dihydroxy 3 methylpentanoate (DHAD3)
   (R)-2,3-Dihydroxy-3-methylpentanoate → R 2 Oxo 3 methylpentanoate + H2O  (cytosol)
   Genes: k141_141_543

5. Isoleucine dehydrogenase (ILEDHr), EC 1.4.1.20, 1.4.1.9
   H2O + L-Isoleucine + NAD+ ⇌ R 2 Oxo 3 methylpentanoate + H+ + NADH + Ammonium  (cytosol)

6. Imidazole glycerol 3 phosphate synthase (IG3PS_1), EC 2.4.2.-, 4.1.3.-
   L-Glutamine + 5-[(5-phospho-1-deoxyribulos-1-ylamino)methylideneamino]-1-(5-phosphoribosyl)imidazole-4-carboxamide → 5-Amino-1-(5-Phospho-D-ribosyl)imidazole-4-carboxamide + D-erythro-1-(Imidazol-4-yl)glycerol 3-phosphate + L-Glutamate + H+  (cytosol)
   Genes: k141_72_41 or (k141_161_56 and k141_72_41)

7. Imidazoleglycerol phosphate dehydratase (IGPDH_1), EC 4.2.1.19
   D-erythro-1-(Imidazol-4-yl)glycerol 3-phosphate → H2O + 3-(Imidazol-4-yl)-2-oxopropyl phosphate  (cytosol)
   Genes: k141_161_54

8. L methionine R oxide reductase  trdrd (METSR_R1)
   L methionine R oxide + Reduced thioredoxin → H2O + L-Methionine + Oxidized thioredoxin  (cytosol)

9. L methionine S oxide reductase  trdrd (METSR_S1), EC 1.8.4.13, 1.8.4.14
   L Methionine S oxide + Reduced thioredoxin → H2O + L-Methionine + Oxidized thioredoxin  (cytosol)

10. Phosphoribosyl AMP cyclohydrolase (PRAMPC_1), EC 3.5.4.19
   H2O + 1-(5-Phosphoribosyl)-AMP → 1-(5-Phosphoribosyl)-5-[(5-phosphoribosylamino)methylideneamino]imidazole-4-carboxamide  (cytosol)
   Genes: k141_72_40

11. Sulfinoalanine decarboxylase (SALADC2), EC 4.1.1.15, 4.1.1.29
   L-Cysteate + H+ → CO2 + Taurine  (cytosol)

12. O succinylhomoserine lyase  methanethiol (SHSL3), EC 4.2.99.9
   Methanethiol + O-Succinyl-L-homoserine → H+ + L-Methionine + Succinate  (cytosol)
   Genes: k141_141_509

13. Tryptophanase  L cysteine (TRPAS1), EC 4.4.1.1, 4.4.1.28, 4.4.1.8
   L-Cysteine + H2O → Hydrogen sulfide + Ammonium + Pyruvate  (cytosol)
   Genes: k141_141_509

Genes: k141_141_240, k141_141_543, k141_72_41, k141_161_56, k141_161_54, k141_153_43, k141_153_46, k141_72_40, k141_141_509